Cardiolipin Biosynthesis CL(20:5(5Z,8Z,11Z,14Z,17Z)/18:4(6Z,9Z,12Z,15Z)/16:1(9Z)/22:6(4Z,7Z,10Z,13Z,16Z,19Z)) (SMP0326853)

Organism: Mus musculus
Category: Metabolite Pathway / Metabolic

Reactions among these elements
1. Dihydroxyacetone phosphate + NADH => Glycerol 3-phosphate + NAD; enzyme: Glycerol-3-phosphate dehydrogenase [NAD(+)], cytoplasmic (Gpd1)
2. Eicosapentaenoyl-CoA + Glycerol 3-phosphate => Coenzyme A + LysoPA(20:5(5Z,8Z,11Z,14Z,17Z)/0:0); enzyme: Glycerol-3-phosphate acyltransferase (Gpam)

Proteins
Glycerol-3-phosphate dehydrogenase [NAD(+)], cytoplasmic (Gpd1, P13707); Glycerol-3-phosphate dehydrogenase [NAD(+)], cytoplasmic (Gpd1, Q5DTS5); 1-Acyl-sn-glycerol-3-phosphate acyltransferase epsilon (Agpat5, Q9D1E8); 1-acyl-sn-glycerol-3-phosphate acyltransferase epsilon (Agpat5, Q8CGN6); Phosphatidate cytidylyltransferase 2 (Cds2, Q99L43); Phosphatidate cytidylyltransferase 2 (Cds2, Q6NSU1); CDP-diacylglycerol--glycerol-3-phosphate 3-phosphatidyltransferase, mitochondrial (Pgs1, Q8BHF7); CDP-diacylglycerol--glycerol-3-phosphate 3-phosphatidyltransferase, mitochondrial (Pgs1, Q8R4R7); Phosphatidylglycerophosphatase and protein-tyrosine phosphatase 1 (Ptpmt1, Q66GT5); Phosphatidylglycerophosphatase and protein-tyrosine phosphatase 1 (Ptpmt1, Q9D622); Glycerol-3-phosphate acyltransferase; Cardiolipin synthase

Genes in the diagram
Gpam, Crls1

Metabolites
CDP-DG(16:1(9Z)/22:6(4Z,7Z,10Z,13Z,16Z,19Z)); Coenzyme A; Cytidine monophosphate; Cytidine triphosphate; Dihydroxyacetone phosphate; Eicosapentaenoyl-CoA; Glycerol 3-phosphate; Hydrogen Ion; LysoPA(20:5(5Z,8Z,11Z,14Z,17Z)/0:0); NAD; NADH; PA(20:5(5Z,8Z,11Z,14Z,17Z)/18:4(6Z,9Z,12Z,15Z)); PG(16:0/16:0); Phosphate; Pyrophosphate; Stearidonoyl-CoA; Water

Description
Cardiolipin (CL) is an important component of the inner mitochondrial membrane where it constitutes about 20% of the total lipid composition. It is essential for the optimal function of numerous enzymes that are involved in mitochondrial energy metabolism (Wikipedia). Cardiolipin biosynthesis occurs mainly in the mitochondria, but there also exists an alternative synthesis route for CDP-diacylglycerol that takes place in the endoplasmic reticulum. This second route may supplement this pathway. All membrane-localized enzymes are coloured dark green in the image. First, dihydroxyacetone phosphate (or glycerone phosphate) from glycolysis is used by the cytosolic enzyme glycerol-3-phosphate dehydrogenase [NAD(+)] to synthesize sn-glycerol 3-phosphate. Second, the mitochondrial outer membrane enzyme glycerol-3-phosphate acyltransferase esterifies an acyl-group to the sn-1 position of sn-glycerol 3-phosphate to form 1-acyl-sn-glycerol 3-phosphate (lysophosphatidic acid or LPA). Third, the enzyme 1-acyl-sn-glycerol-3-phosphate acyltransferase converts LPA into phosphatidic acid (PA or 1,2-diacyl-sn-glycerol 3-phosphate) by esterifying an acyl-group to the sn-2 position of the glycerol backbone. PA is then transferred to the inner mitochondrial membrane to continue cardiolipin synthesis. Fourth, magnesium-dependent phosphatidate cytidylyltransferase catalyzes the conversion of PA into CDP-diacylglycerol. Fifth, CDP-diacylglycerol--glycerol-3-phosphate 3-phosphatidyltransferase synthesizes phosphatidylglycerophosphate (PGP). Sixth, phosphatidylglycerophosphatase and protein-tyrosine phosphatase dephosphorylates PGP to form phosphatidylglycerol (PG). Last, cardiolipin synthase catalyzes the synthesis of cardiolipin by transferring a phosphatidyl group from a second CDP-diacylglycerol to PG. It requires a divalent metal cation cofactor.

References
PMID 3027100, PMID 3755721, PMID 3015943, PMID 1721057, PMID 16682971, PMID 16141072